Cardiolipin Biosynthesis CL(18:1(9Z)/18:1(9Z)/18:2(9Z,12Z)/18:1(11Z)) (SMP0094520, PW095541)

Organism: Rattus norvegicus
Category: Metabolic

Description:
Cardiolipin (CL) is an important component of the inner mitochondrial membrane where it constitutes about 20% of the total lipid composition. It is essential for the optimal function of numerous enzymes that are involved in mitochondrial energy metabolism (Wikipedia). Cardiolipin biosynthesis occurs mainly in the mitochondria, but there also exists an alternative synthesis route for CDP-diacylglycerol that takes place in the endoplasmic reticulum. This second route may supplement this pathway. All membrane-localized enzymes are coloured dark green in the image. First, dihydroxyacetone phosphate (or glycerone phosphate) from glycolysis is used by the cytosolic enzyme glycerol-3-phosphate dehydrogenase [NAD(+)] to synthesize sn-glycerol 3-phosphate. Second, the mitochondrial outer membrane enzyme glycerol-3-phosphate acyltransferase esterifies an acyl-group to the sn-1 position of sn-glycerol 3-phosphate to form 1-acyl-sn-glycerol 3-phosphate (lysophosphatidic acid or LPA). Third, the enzyme 1-acyl-sn-glycerol-3-phosphate acyltransferase converts LPA into phosphatidic acid (PA or 1,2-diacyl-sn-glycerol 3-phosphate) by esterifying an acyl-group to the sn-2 position of the glycerol backbone. PA is then transferred to the inner mitochondrial membrane to continue cardiolipin synthesis. Fourth, magnesium-dependent phosphatidate cytidylyltransferase catalyzes the conversion of PA into CDP-diacylglycerol. Fifth, CDP-diacylglycerol--glycerol-3-phosphate 3-phosphatidyltransferase synthesizes phosphatidylglycerophosphate (PGP). Sixth, phosphatidylglycerophosphatase and protein-tyrosine phosphatase dephosphorylates PGP to form phosphatidylglycerol (PG). Last, cardiolipin synthase catalyzes the synthesis of cardiolipin by transferring a phosphatidyl group from a second CDP-diacylglycerol to PG. It requires a divalent metal cation cofactor.

Proteins:
Phosphatidate cytidylyltransferase (Cds2, G3V8W2); Phosphatidylglycerophosphatase and protein-tyrosine phosphatase 1 (Ptpmt1, G3V7B6); CDP-diacylglycerol--glycerol-3-phosphate 3-phosphatidyltransferase (Pgs1, D4A5W8); Cardiolipin synthase (CMP-forming) (Crls1, Q5U2V5); Glycerol-3-phosphate dehydrogenase [NAD(+)] (Gpd1l, D3ZAP9); Glycerol-3-phosphate acyltransferase 2, mitochondrial (Gpat2, D3ZI76); 1-acylglycerol-3-phosphate O-acyltransferase 1

Metabolites:
CDP-DG(18:1(9Z)/18:1(9Z)); CDP-DG(18:2(9Z,12Z)/18:1(11Z)); CL(18:1(9Z)/18:1(9Z)/18:2(9Z,12Z)/18:1(11Z)); Coenzyme A; Cytidine monophosphate; Cytidine triphosphate; Dihydroxyacetone phosphate; Glycerol 3-phosphate; Hydrogen Ion; LPA(18:1(9Z)/0:0); NAD; NADH; Oleoyl-CoA; PA(18:1(9Z)/18:1(9Z)); PG(18:1(9Z)/18:1(9Z)); PGP(18:1(9Z)/18:1(9Z)); Phosphate; Pyrophosphate; Water

Reactions and transport:
1. NADH + Dihydroxyacetone phosphate + Hydrogen Ion => NAD + Glycerol 3-phosphate; enzyme: Glycerol-3-phosphate dehydrogenase [NAD(+)], cytoplasmic (Gpd1l)
2. Oleoyl-CoA + Glycerol 3-phosphate => Coenzyme A + LPA(18:1(9Z)/0:0); enzyme: Glycerol-3-phosphate acyltransferase 2, mitochondrial (Gpat2)
3. LPA(18:1(9Z)/0:0) + Oleoyl-CoA => Coenzyme A + PA(18:1(9Z)/18:1(9Z)); enzyme: 1-acylglycerol-3-phosphate O-acyltransferase 1
4. Transport: PA(18:1(9Z)/18:1(9Z)) [Mitochondrial Outer Membrane] => PA(18:1(9Z)/18:1(9Z)) [Mitochondrial Inner Membrane]
5. Cytidine triphosphate + PA(18:1(9Z)/18:1(9Z)) => CDP-DG(18:1(9Z)/18:1(9Z)) + Pyrophosphate; enzyme: Phosphatidate cytidylyltransferase (Cds2); EC 2.7.7.41
6. CDP-DG(18:1(9Z)/18:1(9Z)) + Glycerol 3-phosphate => Cytidine monophosphate + PGP(18:1(9Z)/18:1(9Z)); enzyme: CDP-diacylglycerol--glycerol-3-phosphate 3-phosphatidyltransferase (Pgs1); EC 2.7.8.5
7. Water + PGP(18:1(9Z)/18:1(9Z)) => PG(18:1(9Z)/18:1(9Z)) + Phosphate; enzyme: Phosphatidylglycerophosphatase and protein-tyrosine phosphatase 1 (Ptpmt1)
8. CDP-DG(18:2(9Z,12Z)/18:1(11Z)) + PG(18:1(9Z)/18:1(9Z)) => Cytidine monophosphate + CL(18:1(9Z)/18:1(9Z)/18:2(9Z,12Z)/18:1(11Z)); enzyme: Cardiolipin synthase (CMP-forming) (Crls1)

Linked pathways:
Glycolysis via Dihydroxyacetone phosphate